Nucleotide interconversion in Veillonella sp oral taxon 158 str F0412
Subsystem of AGORA2 Veillonella sp oral taxon 158 str F0412, a genome-scale metabolic model of Veillonella sp oral taxon 158 str F0412, version 2.01. It holds 39 reactions and 20 genes.

1. Adenylate Kinase (ADK1), EC 2.7.4.3
   AMP + ATP ⇌ 2 ADP  (cytosol)
   Genes: Veillonella_sp_oral_taxon_158_str_F0412__.RAST.CDS.1816

2. ADPribose Diphosphatase (ADPRDP), EC 3.6.1.13
   ADPribose + Water → AMP + 2 proton + alpha-D-Ribose 5-phosphate  (cytosol)
   Genes: Veillonella_sp_oral_taxon_158_str_F0412__.RAST.CDS.979

3. 3, 5-Bisphosphate Nucleotidase (BPNT), EC 3.1.3.7, 3.1.3.97
   Water + adenosine 3,5-bismonophosphate(4-) → AMP + hydrogenphosphate  (cytosol)

4. Cytidylate Kinase (CMP) (CYTK1), EC 2.7.4.14, 2.7.4.25
   ATP + CMP ⇌ ADP + CDP  (cytosol)
   Genes: Veillonella_sp_oral_taxon_158_str_F0412__.RAST.CDS.1287

5. Nucleoside-Diphosphate Kinase (ATP:CDP) (NDPK3), EC 2.7.4.6
   ATP + CDP ⇌ ADP + CTP  (cytosol)
   Genes: Veillonella_sp_oral_taxon_158_str_F0412__.RAST.CDS.133

6. ribonucleoside-triphosphate reductase (CTP) (RNTR3), EC 1.17.4.2
   CTP + Reduced thioredoxin → dCTP + Water + Oxidized thioredoxin  (cytosol)
   Genes: Veillonella_sp_oral_taxon_158_str_F0412__.RAST.CDS.1939

7. Nucleoside-Diphosphate Kinase (ATP:dCDP) (NDPK7), EC 2.7.4.6
   ATP + dCDP ⇌ ADP + dCTP  (cytosol)
   Genes: Veillonella_sp_oral_taxon_158_str_F0412__.RAST.CDS.133

8. Ribonucleoside-Diphosphate Reductase (CDP) (RNDR3), EC 1.17.4.1
   CDP + Reduced thioredoxin → dCDP + Water + Oxidized thioredoxin  (cytosol)
   Genes: Veillonella_sp_oral_taxon_158_str_F0412__.RAST.CDS.331 or Veillonella_sp_oral_taxon_158_str_F0412__.RAST.CDS.330

9. Cytidylate Kinase (dCMP) (CYTK2), EC 2.7.4.13, 2.7.4.14, 2.7.4.25
   ATP + dCMP ⇌ ADP + dCDP  (cytosol)
   Genes: Veillonella_sp_oral_taxon_158_str_F0412__.RAST.CDS.1287

10. Deoxyguanylate Kinase (dGMP:ATP) (DGK1), EC 2.7.4.12, 2.7.4.13, 2.7.4.8
   ATP + dGMP ⇌ ADP + dGDP  (cytosol)
   Genes: Veillonella_sp_oral_taxon_158_str_F0412__.RAST.CDS.1301

11. Nucleoside-Diphosphate Kinase (ATP:dGDP) (NDPK5), EC 2.7.4.6
   ATP + dGDP ⇌ ADP + dGTP  (cytosol)
   Genes: Veillonella_sp_oral_taxon_158_str_F0412__.RAST.CDS.133

12. Nucleoside triphosphate tripolyhydrolase (NTPTP1), EC 3.1.5.1
   dGTP + Water → Deoxyguanosine + triphosphate(5-)  (cytosol)
   Genes: Veillonella_sp_oral_taxon_158_str_F0412__.RAST.CDS.1100

13. adenylate kinase (Inorganic triphosphate) (ADK2), EC 2.7.4.3
   AMP + triphosphate(5-) ⇌ ADP + Diphosphate  (cytosol)
   Genes: Veillonella_sp_oral_taxon_158_str_F0412__.RAST.CDS.1816

14. Deoxyuridine Phosphorylase (DURIPP), EC 2.4.2.1, 2.4.2.2, 2.4.2.3, 2.4.2.4
   Deoxyuridine + hydrogenphosphate ⇌ 2-Deoxy-D-ribose 1-phosphate + uracil  (cytosol)
   Genes: Veillonella_sp_oral_taxon_158_str_F0412__.RAST.CDS.614

15. hypoxanthine dehydrogenase (HXAND), EC 1.17.1.4
   Water + Hypoxanthine + Nicotinamide adenine dinucleotide → proton + Nicotinamide adenine dinucleotide - reduced + Xanthine  (cytosol)
   Genes: Veillonella_sp_oral_taxon_158_str_F0412__.RAST.CDS.1595 or Veillonella_sp_oral_taxon_158_str_F0412__.RAST.CDS.735 or (Veillonella_sp_oral_taxon_158_str_F0412__.RAST.CDS.734 or Veillonella_sp_oral_taxon_158_str_F0412__.RAST.CDS.1595)

16. Nucleoside-Diphosphate Kinase (ATP:GDP) (NDPK1), EC 2.7.4.6
   ATP + GDP ⇌ ADP + GTP  (cytosol)
   Genes: Veillonella_sp_oral_taxon_158_str_F0412__.RAST.CDS.133

17. Nucleoside-Diphosphate Kinase (ATP:UDP) (NDPK2), EC 2.7.4.6
   ATP + UDP ⇌ ADP + UTP  (cytosol)
   Genes: Veillonella_sp_oral_taxon_158_str_F0412__.RAST.CDS.133

18. CTP Synthase (NH3) (CTPS1), EC 6.3.4.2
   ATP + Ammonium + UTP → ADP + CTP + 2 proton + hydrogenphosphate  (cytosol)
   Genes: Veillonella_sp_oral_taxon_158_str_F0412__.RAST.CDS.269

19. ribonucleoside-triphosphate reductase (UTP) (RNTR4), EC 1.17.4.2
   Reduced thioredoxin + UTP → dUTP + Water + Oxidized thioredoxin  (cytosol)
   Genes: Veillonella_sp_oral_taxon_158_str_F0412__.RAST.CDS.1939

20. Nucleoside-Diphosphate Kinase (ATP:dUDP) (NDPK6), EC 2.7.4.6
   ATP + dUDP ⇌ ADP + dUTP  (cytosol)
   Genes: Veillonella_sp_oral_taxon_158_str_F0412__.RAST.CDS.133

21. Ribonucleoside-Diphosphate Reductase (ADP) (RNDR1), EC 1.17.4.1
   ADP + Reduced thioredoxin → dADP + Water + Oxidized thioredoxin  (cytosol)
   Genes: Veillonella_sp_oral_taxon_158_str_F0412__.RAST.CDS.331 or Veillonella_sp_oral_taxon_158_str_F0412__.RAST.CDS.330

22. guanylate kinase (GMPdATP) (GK2), EC 2.7.4.8
   dATP + GMP ⇌ dADP + GDP  (cytosol)
   Genes: Veillonella_sp_oral_taxon_158_str_F0412__.RAST.CDS.1301

23. Nucleoside-Diphosphate Kinase (ATP:dADP) (NDPK8), EC 2.7.4.6
   ATP + dADP ⇌ ADP + dATP  (cytosol)
   Genes: Veillonella_sp_oral_taxon_158_str_F0412__.RAST.CDS.133

24. ATP:AMP Phosphotransferase Ec:2.7.4.11 (r0345)
   ATP + dAMP(2-) ⇌ ADP + dADP  (cytosol)
   Genes: Veillonella_sp_oral_taxon_158_str_F0412__.RAST.CDS.1816

25. Ribonucleoside-Diphosphate Reductase (GDP) (RNDR2), EC 1.17.4.1
   GDP + Reduced thioredoxin → dGDP + Water + Oxidized thioredoxin  (cytosol)
   Genes: Veillonella_sp_oral_taxon_158_str_F0412__.RAST.CDS.331 or Veillonella_sp_oral_taxon_158_str_F0412__.RAST.CDS.330

26. Ribonucleoside-Diphosphate Reductase (UDP) (RNDR4), EC 1.17.4.1
   Reduced thioredoxin + UDP → dUDP + Water + Oxidized thioredoxin  (cytosol)
   Genes: Veillonella_sp_oral_taxon_158_str_F0412__.RAST.CDS.331 or Veillonella_sp_oral_taxon_158_str_F0412__.RAST.CDS.330

27. ribonucleoside-triphosphate reductase (ATP) (RNTR1), EC 1.17.4.2
   ATP + Reduced thioredoxin → dATP + Water + Oxidized thioredoxin  (cytosol)
   Genes: Veillonella_sp_oral_taxon_158_str_F0412__.RAST.CDS.1939

28. ribonucleoside-triphosphate reductase (GTP) (RNTR2), EC 1.17.4.2
   GTP + Reduced thioredoxin → dGTP + Water + Oxidized thioredoxin  (cytosol)
   Genes: Veillonella_sp_oral_taxon_158_str_F0412__.RAST.CDS.1939

29. Thymidylate Synthase (TMDS), EC 2.1.1.45
   dUMP + 5,10-Methylenetetrahydrofolate → 7,8-Dihydrofolate + dTMP  (cytosol)
   Genes: Veillonella_sp_oral_taxon_158_str_F0412__.RAST.CDS.1733

30. DTMP Kinase (DTMPK), EC 2.7.4.12, 2.7.4.13, 2.7.4.9
   ATP + dTMP → ADP + dTDP  (cytosol)
   Genes: Veillonella_sp_oral_taxon_158_str_F0412__.RAST.CDS.1369

31. Nucleoside-Diphosphate Kinase (ATP:dTDP) (NDPK4), EC 2.7.4.6
   ATP + dTDP ⇌ ADP + dTTP  (cytosol)
   Genes: Veillonella_sp_oral_taxon_158_str_F0412__.RAST.CDS.133

32. uridylate kinase (UMP) (URIDK1), EC 2.7.4.22
   ATP + UMP → ADP + UDP  (cytosol)

33. Adenylosuccinate Synthase (ADSS), EC 6.3.4.4
   L-aspartate + GTP + IMP → N6-(1,2-Dicarboxyethyl)-AMP + GDP + 2 proton + hydrogenphosphate  (cytosol)
   Genes: Veillonella_sp_oral_taxon_158_str_F0412__.RAST.CDS.517

34. ITPcytidine 5-phosphotransferase (CYTDK3), EC 2.7.4.14
   Cytidine + ITP(3-) → CMP + proton + IDP(3-)  (cytosol)
   Genes: Veillonella_sp_oral_taxon_158_str_F0412__.RAST.CDS.1287

35. Nucleoside-Diphosphate Kinase (ATP:IDP) (NDPK9), EC 2.7.4.6
   ATP + IDP(3-) ⇌ ADP + ITP(3-)  (cytosol)
   Genes: Veillonella_sp_oral_taxon_158_str_F0412__.RAST.CDS.133

36. Guanylate Kinase (GMP:ATP) (GK1), EC 2.7.4.8
   ATP + GMP ⇌ ADP + GDP  (cytosol)
   Genes: Veillonella_sp_oral_taxon_158_str_F0412__.RAST.CDS.1301

37. GMP Reductase (GMPR), EC 1.7.1.7
   GMP + 2 proton + Nicotinamide adenine dinucleotide phosphate - reduced → IMP + Nicotinamide adenine dinucleotide phosphate + Ammonium  (cytosol)
   Genes: Veillonella_sp_oral_taxon_158_str_F0412__.RAST.CDS.1632

38. IMP Dehydrogenase (IMPD), EC 1.1.1.205
   Water + IMP + Nicotinamide adenine dinucleotide → proton + Nicotinamide adenine dinucleotide - reduced + Xanthosine 5-phosphate  (cytosol)
   Genes: Veillonella_sp_oral_taxon_158_str_F0412__.RAST.CDS.1482

39. GMP Synthase (GMPS2), EC 6.3.5.2
   ATP + L-glutamine + Water + Xanthosine 5-phosphate → AMP + L-glutamate + GMP + 2 proton + Diphosphate  (cytosol)
   Genes: Veillonella_sp_oral_taxon_158_str_F0412__.RAST.CDS.832